Parageobacillus thermoglucosidasius NCIMB 11955 genome-scale model (biosustain/p-thermo): Methionine Metabolism
Organism: Parageobacillus thermoglucosidasius
20 reactions and 24 genes.
The model file names no subsystems; reactions are grouped by the subsystem or pathway that their identifiers have in BiGG, VMH, KEGG or MetaCyc, so a group may be only a fragment of its pathway.

- L-Homoserine + Succinyl-CoA -> CoA + O-Succinyl-L-homoserine in the cytosol. Succinyl-CoA:L-homoserine O-succinyltransferase (EC 2.3.1.46), encoded by RTMO02131. Rhea 22008; KEGG R01777; MetaNetX MNXR100741.
- 2,3-Diketo-5-methylthiopentyl-1-phosphate + H+ -> 2-Hydroxy-3-keto-5-methylthiopentenyl-1-phosphate in the cytosol. 2,3-diketo-5-methylthiopentyl-1-phosphate keto---enol-isomerase (EC 5.3.2.5), encoded by RTMO02723. Rhea 18769; KEGG R07393; MetaNetX MNXR125982.
- H2O + 2-Hydroxy-3-keto-5-methylthiopentenyl-1-phosphate -> 1,2-Dihydroxy-5-(methylthio)pent-1-en-3-one + 2 H+ + Orthophosphate in the cytosol. 2-hydroxy-5-(methylthio)-3-oxopent-1-enyl phosphate phosphohydrolase (EC 3.1.3.87), encoded by RTMO01876. Rhea 14481; KEGG R07394; MetaNetX MNXR94815.
- 4-Methylthio-2-oxobutanoic + L-Glutamate -> 2-Oxoglutarate + L-Methionine in the cytosol. aromatic-amino-acid transaminase (EC 2.6.1.57), encoded by RTMO00246 or RTMO00859 or RTMO03134. Rhea 25796; KEGG R07396; MetaNetX MNXR95923.
- ATP + H2O + L-Methionine -> S-Adenosyl-L-methionine + Orthophosphate + Pyrophosphate in the cytosol. ATP:L-methionine S-adenosyltransferase (EC 2.5.1.6), encoded by RTMO05052. Rhea 21080; KEGG R00177; MetaNetX MNXR101407.
- S-Adenosyl-L-methionine + L-Homocysteine -> S-Adenosyl-L-homocysteine + H+ + L-Methionine in the cytosol. S-Adenosyl-L-methionine:L-homocysteine S-methyltransferase (EC 2.1.1.10, 2.1.1.-), encoded by RTMO00874. Rhea 21820; KEGG R00650; MetaNetX MNXR100577.
- S-Adenosyl-L-homocysteine + H2O -> Adenine + S-Ribosyl-L-homocysteine in the cytosol. S-Adenosyl-L-homocysteine homocysteinylribohydrolase (EC 3.2.2.9), encoded by RTMO02286. Rhea 17805; KEGG R00194; MetaNetX MNXR95625.
- S-Ribosyl-L-homocysteine -> (4S)-4,5-Dihydroxypentan-2,3-dione + L-Homocysteine in the cytosol. S-(5-deoxy-D-ribos-5-yl)-L-homocysteine homocysteine-lyase [(4S)-4,5-dihydroxypentan-2,3-dione-forming] (EC 4.4.1.21), encoded by RTMO03304. Rhea 17753; KEGG R01291; MetaNetX MNXR104026.
- ATP + (4S)-4,5-Dihydroxypentan-2,3-dione -> ADP + (4S)-4-hydroxy-5-phosphonooxypentane-2,3-dione + H+ in the cytosol. Autoinducer-2 kinase, encoded by G_RTMO06128 [RTMO06128].
- (4S)-4-hydroxy-5-phosphonooxypentane-2,3-dione -> 3-hydroxy-5-phosphonooxypentane-2,4-dione in the cytosol. Phospho-AI-2 isomerase, encoded by G_RTMO06129 [RTMO06129].
- CoA + 3-hydroxy-5-phosphonooxypentane-2,4-dione + H+ -> Acetyl-CoA + Glyceronephosphate in the cytosol. 3-hydroxy-2,4-pentadione 5-phosphate thiolase, encoded by G_RTMO06130 [RTMO06130].
- Acetyl-CoA + L-Homoserine -> O-Acetylhomoserine + CoA in the cytosol. homoserine O-acetyltransferase (EC 2.3.1.31), encoded by G_RTMO06186 [RTMO06186]. Rhea 13704; KEGG R01776.
- O-Acetylhomoserine + Methanethiol -> Acetate + H+ + L-Methionine in the cytosol. O-Acetyl-L-homoserine acetate-lyase (adding methanethiol) (EC 2.5.1.49), encoded by RTMO00444 or RTMO03881 or RTMO02459. Rhea 10048; KEGG R00651; MetaNetX MNXR95634.
- O-Acetylhomoserine + Hydrogen <-> Acetate + H+ + L-Homocysteine in the cytosol. O-acetyl-L-homoserine acetate-lyase (adding hydrogen sulfide) (EC 2.5.1.49), encoded by RTMO00444 or RTMO02459 or RTMO03881. Rhea 27822; KEGG R01287; MetaNetX MNXR95631.
- O-Acetylhomoserine + L-Cysteine <-> Acetate + L-Cystathionine + H+ in the cytosol. O-Acetyl-L-homoserine succinate-lyase (adding cysteine) (EC 2.5.1.48), encoded by RTMO03881. Rhea 30931; KEGG R03217; MetaNetX MNXR95637.
- L-Cystathionine + H2O -> 2-Oxobutanoate + L-Cysteine + Ammonium in the cytosol. L-cystathionine cysteine-lyase (deaminating (EC 4.4.1.1), encoded by RTMO04263. Rhea 14005; KEGG R01001; MetaNetX MNXR97012.
- L-Cystathionine + H2O -> L-Homocysteine + Ammonium + Pyruvate in the cytosol. L-cystathionine L-homocysteine-lyase (deaminating (EC 4.4.1.8), encoded by RTMO03882 or RTMO04263. Rhea 13965; KEGG R01286; MetaNetX MNXR96469.
- 5-Methyltetrahydrofolate + L-Homocysteine -> L-Methionine + Tetrahydrofolate in the cytosol. 5-Methyltetrahydrofolate:L-homocysteine S-methyltransferase (EC 2.1.1.13), encoded by RTMO02784 or RTMO02786. Rhea 11172; KEGG R00946; MetaNetX MNXR101481.
- H2O + L-Methionine -> 2-Oxobutanoate + Methanethiol + Ammonium in the cytosol. L-methionine methanethiol-lyase (deaminating (EC 4.4.1.11), encoded by RTMO01990 or RTMO03255. Rhea 23800; KEGG R00654; MetaNetX MNXR101474.
- L-Homocysteine + 5-Methyltetrahydropteroyltri-L-glutamate -> L-Methionine + Tetrahydropteroyltri-L-glutamate in the cytosol. 5-Methyltetrahydropteroyltri-L-glutamate:L-homocysteine S-methyltransferase (EC 2.1.1.14), encoded by RTMO12345. Rhea 21196; KEGG R04405; MetaNetX MNXR101555.

Genes: RTMO05052, RTMO02286, RTMO00874, RTMO00444, RTMO03881, RTMO02459, RTMO01990, RTMO03255, RTMO02784, RTMO02786, RTMO04263, RTMO03882, RTMO03304, RTMO02131, RTMO12345, RTMO02723, RTMO01876, RTMO00246, RTMO00859, RTMO03134, G_RTMO06128, G_RTMO06129, G_RTMO06130, G_RTMO06186